Nicotinate and nicotinamide metabolism - Salmonella enterica subsp. enterica serovar Choleraesuis
KEGG pathway sec00760
Organism: Salmonella enterica subsp. enterica serovar Choleraesuis (Prokaryotes > Bacteria > Enterobacteria > Salmonella)
Projected from a reference pathway through KEGG orthologs, so not all of it need apply to this organism.
Class: Metabolism > Metabolism of cofactors and vitamins

## NAD biosynthesis, aspartate => quinolinate => NAD (module M00115, complete in this genome)
1) L-Aspartate => Iminoaspartate. L-Aspartate + Oxygen <=> Iminoaspartate + Hydrogen peroxide (R00481, EC 1.4.3.16). Catalysed by L-aspartate oxidase: nadB (SCH_2646).
2) Iminoaspartate => Quinolinate. Quinolinate + 2 H2O + Orthophosphate <=> Iminoaspartate + Glycerone phosphate (R04292, EC 2.5.1.72). Catalysed by quinolinate synthase: nadA (SCH_0755).
3) Quinolinate => Nicotinate D-ribonucleotide. Nicotinate D-ribonucleotide + Diphosphate + CO2 <=> Quinolinate + 5-Phospho-alpha-D-ribose 1-diphosphate (R03348, EC 2.4.2.19). Catalysed by nicotinate-nucleotide pyrophosphorylase (carboxylating): nadC (SCH_0144).
4) Nicotinate D-ribonucleotide <=> Deamino-NAD+. ATP + Nicotinate D-ribonucleotide <=> Diphosphate + Deamino-NAD+ (R03005, EC 2.7.7.1, 2.7.7.18). Catalysed by nicotinate-nucleotide adenylyltransferase: nadD (SCH_0675); HTH-type transcriptional regulator, transcriptional repressor of NAD biosynthesis genes: nadR (SCH_4425).
5) Deamino-NAD+ => NAD+. ATP + Deamino-NAD+ + Ammonia <=> AMP + Diphosphate + NAD+ (R00189, EC 6.3.1.5). Catalysed by NAD+ synthase: nadE (SCH_1331).

## Further reactions
* Succinate semialdehyde => Succinate. Succinate semialdehyde + NAD+ + H2O <=> Succinate + NADH + H+ (R00713, EC 1.2.1.16, 1.2.1.24). Catalysed by succinate-semialdehyde dehydrogenase / glutarate-semialdehyde dehydrogenase: gabD (SCH_2723); succinate-semialdehyde dehydrogenase: yneI (SCH_1541).
* Succinate semialdehyde => Succinate. Succinate semialdehyde + NADP+ + H2O <=> Succinate + NADPH + H+ (R00714, EC 1.2.1.16, 1.2.1.79). Catalysed by succinate-semialdehyde dehydrogenase / glutarate-semialdehyde dehydrogenase: gabD; succinate-semialdehyde dehydrogenase: yneI.
* Nicotinate D-ribonucleotide <=> Nicotinate. Nicotinate D-ribonucleotide + Diphosphate + ADP + Orthophosphate <=> Nicotinate + 5-Phospho-alpha-D-ribose 1-diphosphate + ATP + H2O + H+ (R01724, EC 6.3.4.21). Catalysed by nicotinate phosphoribosyltransferase: pncB (SCH_0962).
* Nicotinate D-ribonucleotide => Nicotinate D-ribonucleoside. Nicotinate D-ribonucleotide + H2O <=> Nicotinate D-ribonucleoside + Orthophosphate (R03346, EC 3.1.3.5). Catalysed by 5'-nucleotidase: nagD (SCH_0702); 5'/3'-nucleotidase: surE (SCH_2859); 5'-nucleotidase / UDP-sugar diphosphatase: ushA (SCH_0536).
* Nicotinate D-ribonucleoside <=> Nicotinate. Nicotinate D-ribonucleoside + Orthophosphate <=> Nicotinate + alpha-D-Ribose 1-phosphate + H+ (R02295, EC 2.4.2.1). Catalysed by purine-nucleoside phosphorylase: xapA (SCH_2420); purine-nucleoside phosphorylase: deoD (SCH_4418).
* Deamino-NAD+ => Nicotinate D-ribonucleotide. Deamino-NAD+ + H2O <=> AMP + Nicotinate D-ribonucleotide (R03004, EC 3.6.1.22, 3.6.1.9). Catalysed by NAD+ diphosphatase: yjaD (SCH_4047); nucleoside triphosphate diphosphatase: mazG (SCH_2888).
* Nicotinamide => Nicotinate. Nicotinamide + H2O <=> Nicotinate + Ammonia (R01268, EC 3.5.1.19). Catalysed by nicotinamidase/pyrazinamidase: pncA (SCH_1315).
* NAD+ => Nicotinamide D-ribonucleotide. NAD+ + H2O <=> AMP + Nicotinamide D-ribonucleotide (R00103, EC 3.6.1.22, 3.6.1.9). Catalysed by NAD+ diphosphatase: yjaD; nucleoside triphosphate diphosphatase: mazG.
* Nicotinamide D-ribonucleotide <=> NAD+. ATP + Nicotinamide D-ribonucleotide <=> Diphosphate + NAD+ (R00137, EC 2.7.7.1, 2.7.7.18). Catalysed by nicotinate-nucleotide adenylyltransferase: nadD; HTH-type transcriptional regulator, transcriptional repressor of NAD biosynthesis genes: nadR.
* NAD+ => NADP+. ATP + NAD+ <=> ADP + NADP+ (R00104, EC 2.7.1.23). Catalysed by NAD+ kinase: yfjB (SCH_2682).
* NAD+ <=> NADP+. NADPH + NAD+ <=> NADP+ + NADH (R00112, EC 1.6.1.1). Catalysed by NAD(P) transhydrogenase: udhA (SCH_4015).
* NAD+ => Nicotinamide. NAD+ + Histone N6-acetyl-L-lysine + H2O <=> Nicotinamide + Histone-L-lysine + O-Acetyl-ADP-ribose + H+ (R10633, EC 2.3.1.286). Catalysed by NAD-dependent protein deacetylase/lipoamidase: cobB (SCH_1171).
* NAD+ => Nicotinamide. NAD+ + Protein N6-acetyl-L-lysine + H2O <=> Nicotinamide + Protein lysine + O-Acetyl-ADP-ribose + H+ (R10634, EC 2.3.1.286). Catalysed by NAD-dependent protein deacetylase/lipoamidase: cobB.
* NAD+ <=> NADP+. NADPH + NAD+ + H+ <=> NADP+ + NADH + H+ (R13176, EC 7.1.1.1). Catalysed by proton-translocating NAD(P)+ transhydrogenase subunit alpha: pntA (SCH_1497); proton-translocating NAD(P)+ transhydrogenase subunit beta: pntB (SCH_1498).
* Nicotinamide D-ribonucleotide => Nicotinate D-ribonucleotide. Nicotinamide D-ribonucleotide + H2O <=> Nicotinate D-ribonucleotide + Ammonia (R02322, EC 3.5.1.42). Catalysed by nicotinamide-nucleotide amidase: ygaD (SCH_2763).
* Nicotinamide D-ribonucleotide => Nicotinamide-beta-riboside. Nicotinamide D-ribonucleotide + H2O <=> Nicotinamide-beta-riboside + Orthophosphate (R02323, EC 3.1.3.5). Catalysed by 5'-nucleotidase: nagD; 5'/3'-nucleotidase: surE; 5'-nucleotidase / UDP-sugar diphosphatase: ushA.
* Nicotinamide-beta-riboside <=> Nicotinamide. Nicotinamide-beta-riboside + Orthophosphate <=> Nicotinamide + alpha-D-Ribose 1-phosphate (R02294, EC 2.4.2.1). Catalysed by purine-nucleoside phosphorylase: xapA; purine-nucleoside phosphorylase: deoD.
* Nicotinamide-beta-riboside => Nicotinamide D-ribonucleotide. ATP + Nicotinamide-beta-riboside <=> ADP + Nicotinamide D-ribonucleotide (R02324, EC 2.7.1.22). Catalysed by HTH-type transcriptional regulator, transcriptional repressor of NAD biosynthesis genes: nadR.

## Modules complete in this genome
* NAD biosynthesis, aspartate => quinolinate => NAD (M00115)
